One subsystem of flattened_model_test (manuelgloeckler/ncmw), a genome-scale metabolic model of an organism or community that the file does not name: 3 reactions and 3 genes.

1. salicin transport via PEP:Pyr PTS
   Phosphoenolpyruvate_C3H5O6P [cytosol] + Salicin_C13H18O7 [b] -> Pyruvate_C3H4O3 [cytosol] + Salicin 6-phosphate_C13H17O10P [cytosol]
   Genes: FAEPRAA2165_00657

2. 6-phospho-beta-glucosidase
   H2O_H2O + Salicin 6-phosphate_C13H17O10P -> D-Glucose 6-phosphate_C6H13O9P + 2-(Hydroxymethyl)phenol_C7H8O2  (cytosol)
   Genes: FAEPRAA2165_00425 and FAEPRAA2165_01165

3. Sink needed to allow oxamate to leave system
   2-(Hydroxymethyl)phenol_C7H8O2 [cytosol] -> 2-(Hydroxymethyl)phenol_C7H8O2 [b]
   Genes: FAEPRAA2165_00425 and FAEPRAA2165_01165

Genes: FAEPRAA2165_00657, FAEPRAA2165_00425, FAEPRAA2165_01165

Subsystem: Salicin